NAD Metabolism in an organism or community that the file does not name
Subsystem of ML_bin_5_pep (JianfengLiu1/Biohydrogen_GEMs_iMeta), a genome-scale metabolic model of an organism or community that the file does not name. It holds 3 reactions and 4 genes.
The model file names no subsystems; reactions are grouped by the subsystem or pathway that their identifiers have in BiGG, VMH, KEGG or MetaCyc, so a group may be only a fragment of its pathway.

reaction | equation | compartment | EC | gene rule | PMID
NADS2: Nicotinate-mononucleotide adenylyltransferase | ATP + Deamino-NAD+ + L-Glutamine + H2O => AMP + L-Glutamate + H+ + Nicotinamide adenine dinucleotide + Diphosphate | cytosol | 6.3.5.1 | ML_bin_5_GM001537 | -
NMNHYD: Nicotinamide ribonucleotide phosphohydrolase | H2O + NMN => Phosphate + N Ribosylnicotinamide | cytosol | 3.1.3.-, 3.1.3.5 | ML_bin_5_GM000195 or ML_bin_5_GM000775 | -
PNP: Purine nucleoside phosphorylase | Phosphate + N Ribosylnicotinamide <=> H+ + Nicotinamide + Alpha-D-Ribose 1-phosphate | cytosol | 2.4.2.1 | ML_bin_5_GM002241 | -

Genes: ML_bin_5_GM001537, ML_bin_5_GM000195, ML_bin_5_GM000775, ML_bin_5_GM002241